Pathway: Teichoic acid biosynthesis - Lacinutrix sp. WUR7
KEGG pathway lacw00552
Organism: Lacinutrix sp. WUR7 (Prokaryotes > Bacteria > Bacteroidota > Lacinutrix)
Projected from a reference pathway through KEGG orthologs, so not all of it need apply to this organism.
Only part of this genome's gene assignments is listed here.
Class: Metabolism > Glycan biosynthesis and metabolism

Reactions:
* di-trans,poly-cis-Undecaprenyl diphosphate => di-trans,poly-cis-Undecaprenyl phosphate. di-trans,poly-cis-Undecaprenyl diphosphate + H2O <=> di-trans,poly-cis-Undecaprenyl phosphate + Orthophosphate (R05627, EC 3.6.1.27). Catalysed by undecaprenyl-diphosphatase: FG167_00920.
